A KEGG organism pathway
Organism: kgo
Genes are placed on KEGG's reference pathway by orthology. The organism may not use every step.

Reactions:
- (2S,3S)-2,3-Dihydro-2,3-dihydroxybenzoate => 2,3-Dihydroxybenzoate. (2S,3S)-2,3-Dihydro-2,3-dihydroxybenzoate + NAD+ <=> 2,3-Dihydroxybenzoate + NADH + H+ (R01505, EC 1.3.1.28). Catalysed by 2,3-dihydro-2,3-dihydroxybenzoate dehydrogenase: CEW81_17900.
- 2,3-Dihydroxybenzoate => Enterochelin. 6 ATP + 3 2,3-Dihydroxybenzoate + 3 L-Serine <=> Enterochelin + 6 AMP + 6 Diphosphate (R07644, EC 6.3.2.14). Catalysed by enterobactin synthetase component D / holo-[acyl-carrier protein] synthase: CEW81_17980.

Compounds on the reference map, across all species:
Citrate; 2,3-Dihydroxybenzoate; 3,4-Dihydroxybenzoate; Chorismate; Spermidine; Salicylate; Isochorismate; 3-Dehydroshikimate; (2S,3S)-2,3-Dihydro-2,3-dihydroxybenzoate; Enterochelin; Vibriobactin; Pyochelin; Yersiniabactin; Mycobactin S; Corynebactin; Myxochelin A; Myxochelin B; 3,4-Dihydroxybenzoyl-[aryl-carrier protein]; (3,4-Dihydroxybenzoyl)adenylate; N-Citryl-spermidine; N1-(3,4-Dihydroxybenzoyl)-N8-citryl spermidine; N8,N'8-Citryl-bis(spermidine); N1-(3,4-Dihydroxybenzoyl)-N8,N'8-citryl-bis(spermidine); Petrobactin

The pathway described above: Biosynthesis of siderophore group nonribosomal peptides - kgo
KEGG pathway kgo01053
Class: Metabolism > Metabolism of terpenoids and polyketides

Related pathways:
- Phenylalanine, tyrosine and tryptophan biosynthesis
